One subsystem of Ralstonia solanacearum GMI1000 iRP1476 (SysBioInra/RBApy), a genome-scale metabolic model of Ralstonia pseudosolanacearum GMI1000: 75 reactions and 76 genes (part 1 of 2).

1. Type III effector biosynthesis RipAK
   7 L Methionyl tRNA Met + 21 L Phenylalanyl tRNA Phe + 11 L Tyrosyl tRNA Tyr + 29 L Histidyl tRNA His + 147 L Alanyl tRNA Ala + 18 L Isoleucyl tRNA Ile + 2689.12 ATP + 45 L Aspartyl tRNA Asp + 67 L Arginyl tRNA Arg + 18 L Lysine tRNA Lys + 29 L Threonyl tRNA Thr + 54 L Valyl tRNA Val + 2689.12 H2O + 18 L Asparaginyl tRNA Asn + 9 L Tryptophanyl tRNA Trp + 48 L Glutamyl tRNA Glu + 34 L Glutaminyl tRNA Gln + 4 L Cysteinyl tRNA Cys + 56 Glycyl tRNA Gly + 55 L Prolyl tRNA Pro + 89 L Leucyl tRNA Leu + 50 L Seryl tRNA Ser => 2689.12 ADP + 18 tRNA Ile + 89 tRNA Leu + 50 tRNA Ser + 11 tRNA Tyr + 9 tRNA Trp + 4 tRNA Cys + 147 tRNA Ala + 2689.12 Phosphate + 34 tRNA Gln + 55 tRNA Pro + 67 tRNA Arg + 48 tRNA Glu + 56 tRNA Gly + 63 tRNA Asp + 21 tRNA Phe + 29 tRNA His + 29 tRNA Thr + 54 tRNA Val + Type III Effector RipAK + 2689.12 proton H + 18 tRNA Lys + 7 tRNA Met  (cytoplasm)
   Genes: RSc2359

2. Type III effector biosynthesis RipF1
   21 L Phenylalanyl tRNA Phe + 58 Glycyl tRNA Gly + 94 L Alanyl tRNA Ala + 20 L Methionyl tRNA Met + 28 L Isoleucyl tRNA Ile + 37 L Asparaginyl tRNA Asn + 67 L Leucyl tRNA Leu + 56 L Aspartyl tRNA Asp + 41 L Valyl tRNA Val + 32 L Threonyl tRNA Thr + 25 L Glutamyl tRNA Glu + 54 L Lysine tRNA Lys + 3 L Tryptophanyl tRNA Trp + 35 L Glutaminyl tRNA Gln + 2446.46 ATP + 27 L Arginyl tRNA Arg + 2446.46 H2O + 9 L Histidyl tRNA His + 55 L Prolyl tRNA Pro + 58 L Seryl tRNA Ser + 16 L Tyrosyl tRNA Tyr => 2446.46 proton H + 20 tRNA Met + 35 tRNA Gln + 93 tRNA Asp + 28 tRNA Ile + 58 tRNA Gly + 55 tRNA Pro + 41 tRNA Val + 58 tRNA Ser + 27 tRNA Arg + 16 tRNA Tyr + 2446.46 Phosphate + 32 tRNA Thr + 67 tRNA Leu + 9 tRNA His + 21 tRNA Phe + 2446.46 ADP + 25 tRNA Glu + 54 tRNA Lys + 3 tRNA Trp + 94 tRNA Ala + Type III Effector RipF1  (cytoplasm)
   Genes: (RSp0900) or (RSp1555)

3. Type III effector biosynthesis RipAY
   21 L Threonyl tRNA Thr + 28 L Arginyl tRNA Arg + 14 L Asparaginyl tRNA Asn + 6 L Tryptophanyl tRNA Trp + 11 L Glutaminyl tRNA Gln + 7 L Methionyl tRNA Met + 1382.78 ATP + 10 L Isoleucyl tRNA Ile + 22 L Glutamyl tRNA Glu + 11 L Histidyl tRNA His + 49 L Alanyl tRNA Ala + L Cysteinyl tRNA Cys + 36 L Seryl tRNA Ser + 1382.78 H2O + 29 L Valyl tRNA Val + 31 Glycyl tRNA Gly + 8 L Phenylalanyl tRNA Phe + 42 L Prolyl tRNA Pro + 22 L Aspartyl tRNA Asp + 38 L Leucyl tRNA Leu + 8 L Tyrosyl tRNA Tyr + 22 L Lysine tRNA Lys => 22 tRNA Glu + 11 tRNA Gln + 6 tRNA Trp + 42 tRNA Pro + Type III Effector RipAY + 8 tRNA Phe + 1382.78 proton H + 36 tRNA Asp + 28 tRNA Arg + 38 tRNA Leu + 1382.78 Phosphate + 22 tRNA Lys + 36 tRNA Ser + 1382.78 ADP + 10 tRNA Ile + 29 tRNA Val + 31 tRNA Gly + tRNA Cys + 21 tRNA Thr + 11 tRNA His + 49 tRNA Ala + 8 tRNA Tyr + 7 tRNA Met  (cytoplasm)
   Genes: RSp1022

4. Type III effector biosynthesis RipY
   44 L Threonyl tRNA Thr + 85 L Leucyl tRNA Leu + 139 L Alanyl tRNA Ala + 7 L Cysteinyl tRNA Cys + 23 L Phenylalanyl tRNA Phe + 11 L Tyrosyl tRNA Tyr + 58 L Valyl tRNA Val + 5 L Tryptophanyl tRNA Trp + 3088 ATP + 38 L Histidyl tRNA His + 33 L Lysine tRNA Lys + 66 L Glutamyl tRNA Glu + 43 L Glutaminyl tRNA Gln + 79 L Arginyl tRNA Arg + 32 L Asparaginyl tRNA Asn + 62 Glycyl tRNA Gly + 3088 H2O + 56 L Aspartyl tRNA Asp + 34 L Isoleucyl tRNA Ile + 12 L Methionyl tRNA Met + 57 L Prolyl tRNA Pro + 45 L Seryl tRNA Ser => 57 tRNA Pro + 44 tRNA Thr + 12 tRNA Met + 5 tRNA Trp + 3088 Phosphate + 33 tRNA Lys + 139 tRNA Ala + 38 tRNA His + 88 tRNA Asp + Type III Effector RipY + 3088 proton H + 66 tRNA Glu + 3088 ADP + 11 tRNA Tyr + 45 tRNA Ser + 58 tRNA Val + 7 tRNA Cys + 85 tRNA Leu + 62 tRNA Gly + 34 tRNA Ile + 79 tRNA Arg + 43 tRNA Gln + 23 tRNA Phe  (cytoplasm)
   Genes: RSc0257

5. Type III effector biosynthesis RipG2
   56 L Asparaginyl tRNA Asn + 10 L Tyrosyl tRNA Tyr + 82 L Arginyl tRNA Arg + 63 L Threonyl tRNA Thr + 146 L Leucyl tRNA Leu + 12 L Methionyl tRNA Met + 40 L Valyl tRNA Val + 11 L Phenylalanyl tRNA Phe + 13 L Lysine tRNA Lys + 175 L Alanyl tRNA Ala + 88 Glycyl tRNA Gly + 8 L Tryptophanyl tRNA Trp + 19 L Histidyl tRNA His + 26 L Glutaminyl tRNA Gln + 104 L Seryl tRNA Ser + 29 L Isoleucyl tRNA Ile + 3440.34 H2O + 34 L Glutamyl tRNA Glu + 55 L Aspartyl tRNA Asp + 7 L Cysteinyl tRNA Cys + 57 L Prolyl tRNA Pro + 3440.34 ATP => 82 tRNA Arg + 12 tRNA Met + 34 tRNA Glu + Type III Effector RipG2 + 40 tRNA Val + 7 tRNA Cys + 175 tRNA Ala + 11 tRNA Phe + 13 tRNA Lys + 146 tRNA Leu + 111 tRNA Asp + 3440.34 Phosphate + 88 tRNA Gly + 19 tRNA His + 104 tRNA Ser + 10 tRNA Tyr + 3440.34 ADP + 57 tRNA Pro + 26 tRNA Gln + 29 tRNA Ile + 63 tRNA Thr + 3440.34 proton H + 8 tRNA Trp  (cytoplasm)
   Genes: RSp0672

6. Type III effector biosynthesis RipV1
   8 L Tryptophanyl tRNA Trp + 38 Glycyl tRNA Gly + 47 L Glutamyl tRNA Glu + 2276.94 ATP + 22 L Lysine tRNA Lys + 37 L Valyl tRNA Val + 18 L Histidyl tRNA His + 15 L Isoleucyl tRNA Ile + 2276.94 H2O + 17 L Asparaginyl tRNA Asn + 72 L Leucyl tRNA Leu + 110 L Alanyl tRNA Ala + 76 L Arginyl tRNA Arg + 2 L Cysteinyl tRNA Cys + 41 L Prolyl tRNA Pro + 14 L Phenylalanyl tRNA Phe + 44 L Seryl tRNA Ser + 36 L Threonyl tRNA Thr + 29 L Aspartyl tRNA Asp + 15 L Tyrosyl tRNA Tyr + 32 L Glutaminyl tRNA Gln + 12 L Methionyl tRNA Met => 15 tRNA Ile + Type III Effector RipV1 + 15 tRNA Tyr + 72 tRNA Leu + 44 tRNA Ser + 14 tRNA Phe + 110 tRNA Ala + 46 tRNA Asp + 47 tRNA Glu + 12 tRNA Met + 37 tRNA Val + 2276.94 Phosphate + 2276.94 proton H + 18 tRNA His + 22 tRNA Lys + 8 tRNA Trp + 41 tRNA Pro + 2 tRNA Cys + 32 tRNA Gln + 38 tRNA Gly + 76 tRNA Arg + 2276.94 ADP + 36 tRNA Thr  (cytoplasm)
   Genes: RSc1349

7. Type III effector biosynthesis RipAF1
   10 L Phenylalanyl tRNA Phe + L Tryptophanyl tRNA Trp + 9 L Lysine tRNA Lys + 6 L Tyrosyl tRNA Tyr + 12 L Glutaminyl tRNA Gln + 44 L Prolyl tRNA Pro + 15 L Aspartyl tRNA Asp + 36 L Leucyl tRNA Leu + 16 L Threonyl tRNA Thr + 9 L Histidyl tRNA His + 16 L Valyl tRNA Val + 11 L Isoleucyl tRNA Ile + 8 L Asparaginyl tRNA Asn + 39 L Alanyl tRNA Ala + 36 L Seryl tRNA Ser + 8 L Methionyl tRNA Met + 25 Glycyl tRNA Gly + 35 L Arginyl tRNA Arg + L Cysteinyl tRNA Cys + 1163.4 H2O + 13 L Glutamyl tRNA Glu + 1163.4 ATP => 35 tRNA Arg + Type III Effector RipAF1 + 36 tRNA Ser + 9 tRNA Lys + 12 tRNA Gln + 36 tRNA Leu + tRNA Trp + 9 tRNA His + 44 tRNA Pro + 16 tRNA Thr + 1163.4 ADP + 25 tRNA Gly + 6 tRNA Tyr + 1163.4 Phosphate + 10 tRNA Phe + 23 tRNA Asp + 13 tRNA Glu + 16 tRNA Val + 39 tRNA Ala + 8 tRNA Met + 1163.4 proton H + 11 tRNA Ile + tRNA Cys  (cytoplasm)
   Genes: RSp0822

8. Type III effector biosynthesis RipC1
   21 L Asparaginyl tRNA Asn + 36 L Isoleucyl tRNA Ile + 66 L Seryl tRNA Ser + 134 L Alanyl tRNA Ala + 41 L Threonyl tRNA Thr + 8 L Tryptophanyl tRNA Trp + 7 L Cysteinyl tRNA Cys + 50 L Glutaminyl tRNA Gln + 72 L Prolyl tRNA Pro + 44 L Glutamyl tRNA Glu + 3134.53 ATP + 14 L Tyrosyl tRNA Tyr + 89 L Leucyl tRNA Leu + 62 L Valyl tRNA Val + 23 L Methionyl tRNA Met + 73 L Arginyl tRNA Arg + 63 L Aspartyl tRNA Asp + 3134.53 H2O + 74 Glycyl tRNA Gly + 24 L Histidyl tRNA His + 25 L Lysine tRNA Lys + 17 L Phenylalanyl tRNA Phe => 25 tRNA Lys + 72 tRNA Pro + 74 tRNA Gly + 84 tRNA Asp + Type III Effector RipC1 + 134 tRNA Ala + 36 tRNA Ile + 3134.53 Phosphate + 41 tRNA Thr + 7 tRNA Cys + 3134.53 proton H + 50 tRNA Gln + 8 tRNA Trp + 89 tRNA Leu + 73 tRNA Arg + 62 tRNA Val + 17 tRNA Phe + 66 tRNA Ser + 14 tRNA Tyr + 23 tRNA Met + 24 tRNA His + 44 tRNA Glu + 3134.53 ADP  (cytoplasm)
   Genes: RSp1239

9. Type III effector biosynthesis RipG6
   62 Glycyl tRNA Gly + 43 L Arginyl tRNA Arg + 8 L Histidyl tRNA His + 90 L Alanyl tRNA Ala + 6 L Cysteinyl tRNA Cys + 7 L Phenylalanyl tRNA Phe + 27 L Aspartyl tRNA Asp + 5 L Methionyl tRNA Met + 28 L Isoleucyl tRNA Ile + 30 L Threonyl tRNA Thr + 24 L Prolyl tRNA Pro + 2060.88 ATP + 13 L Lysine tRNA Lys + 6 L Tryptophanyl tRNA Trp + 88 L Leucyl tRNA Leu + 19 L Glutaminyl tRNA Gln + 5 L Tyrosyl tRNA Tyr + 28 L Valyl tRNA Val + 61 L Seryl tRNA Ser + 42 L Asparaginyl tRNA Asn + 2060.88 H2O + 28 L Glutamyl tRNA Glu => 6 tRNA Trp + 62 tRNA Gly + 30 tRNA Thr + 28 tRNA Glu + 2060.88 ADP + 88 tRNA Leu + 5 tRNA Tyr + 28 tRNA Ile + Type III Effector RipG6 + 19 tRNA Gln + 6 tRNA Cys + 7 tRNA Phe + 28 tRNA Val + 2060.88 Phosphate + 61 tRNA Ser + 2060.88 proton H + 24 tRNA Pro + 69 tRNA Asp + 13 tRNA Lys + 8 tRNA His + 5 tRNA Met + 90 tRNA Ala + 43 tRNA Arg  (cytoplasm)
   Genes: RSc1356

10. Type III effector biosynthesis RipAL
   12 L Prolyl tRNA Pro + 9 L Phenylalanyl tRNA Phe + 2 L Cysteinyl tRNA Cys + 25 L Arginyl tRNA Arg + 14 L Glutamyl tRNA Glu + 6 L Tyrosyl tRNA Tyr + 13 L Asparaginyl tRNA Asn + 33 L Leucyl tRNA Leu + 22 L Valyl tRNA Val + 14 L Threonyl tRNA Thr + 1033.76 ATP + 7 L Isoleucyl tRNA Ile + 36 Glycyl tRNA Gly + 12 L Glutaminyl tRNA Gln + 7 L Histidyl tRNA His + 26 L Alanyl tRNA Ala + 2 L Tryptophanyl tRNA Trp + 5 L Methionyl tRNA Met + 19 L Aspartyl tRNA Asp + 1033.76 H2O + 20 L Lysine tRNA Lys + 27 L Seryl tRNA Ser => 6 tRNA Tyr + 1033.76 Phosphate + 33 tRNA Leu + 5 tRNA Met + 12 tRNA Gln + 2 tRNA Cys + 14 tRNA Thr + 22 tRNA Val + 2 tRNA Trp + 14 tRNA Glu + 1033.76 ADP + 25 tRNA Arg + 7 tRNA Ile + 12 tRNA Pro + 26 tRNA Ala + 20 tRNA Lys + Type III Effector RipAL + 32 tRNA Asp + 36 tRNA Gly + 7 tRNA His + 1033.76 proton H + 9 tRNA Phe + 27 tRNA Ser  (cytoplasm)
   Genes: RSc3174

11. Type III effector biosynthesis RipAQ
   35 L Threonyl tRNA Thr + 35 L Valyl tRNA Val + 2207.14 H2O + 89 L Alanyl tRNA Ala + 27 L Glutamyl tRNA Glu + 17 L Histidyl tRNA His + 58 L Prolyl tRNA Pro + 31 L Aspartyl tRNA Asp + 18 L Asparaginyl tRNA Asn + 3 L Tryptophanyl tRNA Trp + 60 L Leucyl tRNA Leu + 32 L Glutaminyl tRNA Gln + 25 L Lysine tRNA Lys + 2 L Cysteinyl tRNA Cys + 2207.14 ATP + 45 L Seryl tRNA Ser + 7 L Methionyl tRNA Met + 63 Glycyl tRNA Gly + 60 L Arginyl tRNA Arg + 27 L Isoleucyl tRNA Ile + 17 L Phenylalanyl tRNA Phe + 13 L Tyrosyl tRNA Tyr => 25 tRNA Lys + 35 tRNA Val + 58 tRNA Pro + 63 tRNA Gly + 49 tRNA Asp + 60 tRNA Arg + 7 tRNA Met + 3 tRNA Trp + 32 tRNA Gln + Type III Effector RipAQ + 35 tRNA Thr + 27 tRNA Glu + 60 tRNA Leu + 13 tRNA Tyr + 2207.14 ADP + 17 tRNA Phe + 17 tRNA His + 27 tRNA Ile + 2 tRNA Cys + 45 tRNA Ser + 2207.14 Phosphate + 89 tRNA Ala + 2207.14 proton H  (cytoplasm)
   Genes: RSp0885

12. Type III effector biosynthesis RipAD
   8 L Tryptophanyl tRNA Trp + 2 L Lysine tRNA Lys + 8 L Phenylalanyl tRNA Phe + 40 L Threonyl tRNA Thr + 41 Glycyl tRNA Gly + 71 L Arginyl tRNA Arg + 2153.95 H2O + 36 L Glutaminyl tRNA Gln + 12 L Cysteinyl tRNA Cys + 81 L Alanyl tRNA Ala + 5 L Tyrosyl tRNA Tyr + 38 L Valyl tRNA Val + 13 L Isoleucyl tRNA Ile + 31 L Aspartyl tRNA Asp + 30 L Glutamyl tRNA Glu + 36 L Seryl tRNA Ser + 99 L Leucyl tRNA Leu + 15 L Asparaginyl tRNA Asn + 15 L Methionyl tRNA Met + 18 L Histidyl tRNA His + 49 L Prolyl tRNA Pro + 2153.95 ATP => 2153.95 proton H + 36 tRNA Ser + 18 tRNA His + 30 tRNA Glu + 13 tRNA Ile + 15 tRNA Met + 2 tRNA Lys + 46 tRNA Asp + 71 tRNA Arg + 8 tRNA Phe + 8 tRNA Trp + 5 tRNA Tyr + 49 tRNA Pro + 41 tRNA Gly + 38 tRNA Val + 2153.95 Phosphate + 36 tRNA Gln + Type III Effector RipAD + 2153.95 ADP + 81 tRNA Ala + 99 tRNA Leu + 12 tRNA Cys + 40 tRNA Thr  (cytoplasm)
   Genes: RSp0842

13. Type III effector biosynthesis RipS1
   149 L Prolyl tRNA Pro + 36 L Tryptophanyl tRNA Trp + 130 L Aspartyl tRNA Asp + 98 L Seryl tRNA Ser + 7821.37 H2O + 133 L Glutamyl tRNA Glu + 215 L Arginyl tRNA Arg + 58 L Phenylalanyl tRNA Phe + 293 L Leucyl tRNA Leu + 40 L Tyrosyl tRNA Tyr + 55 L Methionyl tRNA Met + 60 L Asparaginyl tRNA Asn + 338 L Alanyl tRNA Ala + 59 L Isoleucyl tRNA Ile + 84 L Lysine tRNA Lys + 22 L Cysteinyl tRNA Cys + 107 L Threonyl tRNA Thr + 7821.37 ATP + 61 L Histidyl tRNA His + 126 L Glutaminyl tRNA Gln + 118 L Valyl tRNA Val + 171 Glycyl tRNA Gly => 133 tRNA Glu + 55 tRNA Met + 149 tRNA Pro + 7821.37 ADP + 84 tRNA Lys + Type III Effector RipS1 + 58 tRNA Phe + 118 tRNA Val + 126 tRNA Gln + 7821.37 Phosphate + 22 tRNA Cys + 61 tRNA His + 338 tRNA Ala + 190 tRNA Asp + 215 tRNA Arg + 171 tRNA Gly + 7821.37 proton H + 36 tRNA Trp + 98 tRNA Ser + 293 tRNA Leu + 59 tRNA Ile + 40 tRNA Tyr + 107 tRNA Thr  (cytoplasm)
   Genes: RSc3401

14. Type III effector biosynthesis RipL
   34 L Methionyl tRNA Met + 17 L Cysteinyl tRNA Cys + 26 L Phenylalanyl tRNA Phe + 87 L Seryl tRNA Ser + 87 L Glutamyl tRNA Glu + 135 L Leucyl tRNA Leu + 28 L Asparaginyl tRNA Asn + 77 L Prolyl tRNA Pro + 4663.57 H2O + 4663.57 ATP + 15 L Tryptophanyl tRNA Trp + 269 L Alanyl tRNA Ala + 87 L Aspartyl tRNA Asp + 37 L Lysine tRNA Lys + 89 L Valyl tRNA Val + 57 L Threonyl tRNA Thr + 54 L Glutaminyl tRNA Gln + 33 L Histidyl tRNA His + 93 Glycyl tRNA Gly + 47 L Isoleucyl tRNA Ile + 113 L Arginyl tRNA Arg + 18 L Tyrosyl tRNA Tyr => 47 tRNA Ile + 89 tRNA Val + 93 tRNA Gly + 34 tRNA Met + 54 tRNA Gln + 269 tRNA Ala + 37 tRNA Lys + 17 tRNA Cys + Type III Effector RipL + 77 tRNA Pro + 15 tRNA Trp + 135 tRNA Leu + 26 tRNA Phe + 115 tRNA Asp + 33 tRNA His + 113 tRNA Arg + 4663.57 Phosphate + 4663.57 proton H + 57 tRNA Thr + 87 tRNA Glu + 4663.57 ADP + 87 tRNA Ser + 18 tRNA Tyr  (cytoplasm)
   Genes: RSp0193

15. Type III effector biosynthesis RipH3
   20 L Methionyl tRNA Met + 33 L Seryl tRNA Ser + 2360.04 H2O + 6 L Tyrosyl tRNA Tyr + 41 L Glutamyl tRNA Glu + 2360.04 ATP + 10 L Asparaginyl tRNA Asn + 8 L Phenylalanyl tRNA Phe + 36 L Glutaminyl tRNA Gln + 71 L Leucyl tRNA Leu + 20 L Isoleucyl tRNA Ile + 70 L Arginyl tRNA Arg + 57 L Prolyl tRNA Pro + 29 L Lysine tRNA Lys + 98 L Alanyl tRNA Ala + 5 L Cysteinyl tRNA Cys + 27 L Threonyl tRNA Thr + 53 L Valyl tRNA Val + 13 L Tryptophanyl tRNA Trp + 13 L Histidyl tRNA His + 53 L Aspartyl tRNA Asp + 47 Glycyl tRNA Gly => 70 tRNA Arg + 71 tRNA Leu + 57 tRNA Pro + 8 tRNA Phe + 41 tRNA Glu + 2360.04 proton H + 27 tRNA Thr + 13 tRNA His + 2360.04 Phosphate + 20 tRNA Met + 2360.04 ADP + 13 tRNA Trp + 29 tRNA Lys + 47 tRNA Gly + 98 tRNA Ala + Type III Effector RipH3 + 33 tRNA Ser + 36 tRNA Gln + 6 tRNA Tyr + 63 tRNA Asp + 5 tRNA Cys + 20 tRNA Ile + 53 tRNA Val  (cytoplasm)
   Genes: RSp0160

16. Type III effector biosynthesis RipA3
   29 L Isoleucyl tRNA Ile + 15 L Tryptophanyl tRNA Trp + 22 L Tyrosyl tRNA Tyr + 20 L Asparaginyl tRNA Asn + 42 L Lysine tRNA Lys + 72 L Valyl tRNA Val + 79 L Seryl tRNA Ser + 76 L Threonyl tRNA Thr + 108 L Arginyl tRNA Arg + 56 L Aspartyl tRNA Asp + 71 L Glutamyl tRNA Glu + 4128.41 ATP + 210 L Alanyl tRNA Ala + 107 L Leucyl tRNA Leu + 4128.41 H2O + 25 L Phenylalanyl tRNA Phe + 98 Glycyl tRNA Gly + 67 L Glutaminyl tRNA Gln + 23 L Methionyl tRNA Met + 79 L Prolyl tRNA Pro + 36 L Histidyl tRNA His + 7 L Cysteinyl tRNA Cys => 98 tRNA Gly + 7 tRNA Cys + 76 tRNA Thr + Type III Effector RipA3 + 72 tRNA Val + 79 tRNA Ser + 67 tRNA Gln + 36 tRNA His + 42 tRNA Lys + 107 tRNA Leu + 108 tRNA Arg + 71 tRNA Glu + 4128.41 ADP + 22 tRNA Tyr + 29 tRNA Ile + 210 tRNA Ala + 79 tRNA Pro + 25 tRNA Phe + 76 tRNA Asp + 15 tRNA Trp + 4128.41 proton H + 4128.41 Phosphate + 23 tRNA Met  (cytoplasm)
   Genes: RSp0846

17. Type III effector biosynthesis RipW
   1263.12 ATP + 4 L Methionyl tRNA Met + 46 Glycyl tRNA Gly + 29 L Threonyl tRNA Thr + 10 L Arginyl tRNA Arg + 25 L Lysine tRNA Lys + 25 L Prolyl tRNA Pro + 12 L Glutamyl tRNA Glu + 11 L Histidyl tRNA His + 8 L Tyrosyl tRNA Tyr + 26 L Asparaginyl tRNA Asn + L Tryptophanyl tRNA Trp + 14 L Isoleucyl tRNA Ile + 32 L Alanyl tRNA Ala + 25 L Valyl tRNA Val + 18 L Leucyl tRNA Leu + 13 L Phenylalanyl tRNA Phe + 22 L Glutaminyl tRNA Gln + 32 L Seryl tRNA Ser + 1263.12 H2O + 27 L Aspartyl tRNA Asp => 13 tRNA Phe + Type III Effector RipW + 25 tRNA Pro + 4 tRNA Met + 32 tRNA Ser + 18 tRNA Leu + 53 tRNA Asp + tRNA Trp + 11 tRNA His + 10 tRNA Arg + 1263.12 proton H + 29 tRNA Thr + 8 tRNA Tyr + 22 tRNA Gln + 25 tRNA Val + 1263.12 Phosphate + 25 tRNA Lys + 14 tRNA Ile + 46 tRNA Gly + 12 tRNA Glu + 32 tRNA Ala + 1263.12 ADP  (cytoplasm)
   Genes: RSc2775

18. Type III effector biosynthesis RipAT
   12 L Methionyl tRNA Met + 18 L Seryl tRNA Ser + 43 L Leucyl tRNA Leu + 8 L Phenylalanyl tRNA Phe + 6 L Asparaginyl tRNA Asn + 24 L Threonyl tRNA Thr + 6 L Tyrosyl tRNA Tyr + 20 L Histidyl tRNA His + 29 L Valyl tRNA Val + 13 L Isoleucyl tRNA Ile + 5 L Tryptophanyl tRNA Trp + 34 L Prolyl tRNA Pro + 1532.36 ATP + 7 L Lysine tRNA Lys + 30 L Aspartyl tRNA Asp + 96 L Alanyl tRNA Ala + 32 L Arginyl tRNA Arg + 23 L Glutamyl tRNA Glu + 4 L Cysteinyl tRNA Cys + 20 L Glutaminyl tRNA Gln + 31 Glycyl tRNA Gly + 1532.36 H2O => 31 tRNA Gly + 1532.36 ADP + 43 tRNA Leu + 20 tRNA Gln + 5 tRNA Trp + 4 tRNA Cys + 7 tRNA Lys + 13 tRNA Ile + 1532.36 proton H + 1532.36 Phosphate + 96 tRNA Ala + 29 tRNA Val + 12 tRNA Met + 6 tRNA Tyr + 18 tRNA Ser + 32 tRNA Arg + 23 tRNA Glu + 24 tRNA Thr + 20 tRNA His + 36 tRNA Asp + Type III Effector RipAT + 8 tRNA Phe + 34 tRNA Pro  (cytoplasm)
   Genes: RSp1388

19. Type III effector biosynthesis RipAW
   31 L Prolyl tRNA Pro + 18 L Phenylalanyl tRNA Phe + 14 L Asparaginyl tRNA Asn + 44 L Leucyl tRNA Leu + 1489.15 H2O + 14 L Histidyl tRNA His + 32 L Glutamyl tRNA Glu + 27 L Valyl tRNA Val + 58 L Alanyl tRNA Ala + 11 L Methionyl tRNA Met + 1489.15 ATP + 46 L Arginyl tRNA Arg + 18 L Threonyl tRNA Thr + 20 L Glutaminyl tRNA Gln + 26 Glycyl tRNA Gly + 9 L Isoleucyl tRNA Ile + 8 L Tyrosyl tRNA Tyr + 5 L Tryptophanyl tRNA Trp + 29 L Seryl tRNA Ser + 24 L Aspartyl tRNA Asp + 7 L Lysine tRNA Lys + 7 L Cysteinyl tRNA Cys => 1489.15 proton H + 27 tRNA Val + Type III Effector RipAW + 32 tRNA Glu + 9 tRNA Ile + 38 tRNA Asp + 58 tRNA Ala + 5 tRNA Trp + 18 tRNA Thr + 18 tRNA Phe + 8 tRNA Tyr + 7 tRNA Lys + 29 tRNA Ser + 1489.15 Phosphate + 7 tRNA Cys + 11 tRNA Met + 26 tRNA Gly + 44 tRNA Leu + 46 tRNA Arg + 14 tRNA His + 20 tRNA Gln + 31 tRNA Pro + 1489.15 ADP  (cytoplasm)
   Genes: RSp1475

20. Type III effector biosynthesis RipG4
   3 L Tyrosyl tRNA Tyr + 1535.69 ATP + 6 L Cysteinyl tRNA Cys + 18 L Valyl tRNA Val + 8 L Glutaminyl tRNA Gln + 4 L Methionyl tRNA Met + 29 L Threonyl tRNA Thr + 1535.69 H2O + 92 L Alanyl tRNA Ala + 21 L Isoleucyl tRNA Ile + 4 L Histidyl tRNA His + 61 L Leucyl tRNA Leu + 4 L Phenylalanyl tRNA Phe + 23 L Prolyl tRNA Pro + 9 L Lysine tRNA Lys + 32 L Seryl tRNA Ser + 33 L Arginyl tRNA Arg + 5 L Tryptophanyl tRNA Trp + 15 L Glutamyl tRNA Glu + 48 Glycyl tRNA Gly + 23 L Aspartyl tRNA Asp + 24 L Asparaginyl tRNA Asn => 92 tRNA Ala + 61 tRNA Leu + 8 tRNA Gln + 6 tRNA Cys + 21 tRNA Ile + 4 tRNA Phe + 29 tRNA Thr + 23 tRNA Pro + 4 tRNA Met + 48 tRNA Gly + 18 tRNA Val + 33 tRNA Arg + 1535.69 ADP + 3 tRNA Tyr + 1535.69 Phosphate + 1535.69 proton H + 15 tRNA Glu + 47 tRNA Asp + 32 tRNA Ser + Type III Effector RipG4 + 5 tRNA Trp + 4 tRNA His + 9 tRNA Lys  (cytoplasm)
   Genes: RSc1800

21. Type III effector biosynthesis RipAS
   38 L Valyl tRNA Val + 159 L Alanyl tRNA Ala + 50 L Glutamyl tRNA Glu + 19 L Phenylalanyl tRNA Phe + 68 L Prolyl tRNA Pro + 51 L Seryl tRNA Ser + 40 L Glutaminyl tRNA Gln + 86 L Arginyl tRNA Arg + 16 L Asparaginyl tRNA Asn + 8 L Tyrosyl tRNA Tyr + 20 L Isoleucyl tRNA Ile + 42 L Aspartyl tRNA Asp + 120 L Leucyl tRNA Leu + 24 L Methionyl tRNA Met + 8 L Lysine tRNA Lys + 3 L Cysteinyl tRNA Cys + 36 L Threonyl tRNA Thr + 9 L Tryptophanyl tRNA Trp + 2918.47 ATP + 57 Glycyl tRNA Gly + 24 L Histidyl tRNA His + 2918.47 H2O => 3 tRNA Cys + 159 tRNA Ala + Type III Effector RipAS + 9 tRNA Trp + 8 tRNA Tyr + 68 tRNA Pro + 51 tRNA Ser + 50 tRNA Glu + 2918.47 ADP + 36 tRNA Thr + 24 tRNA Met + 38 tRNA Val + 24 tRNA His + 8 tRNA Lys + 19 tRNA Phe + 2918.47 proton H + 58 tRNA Asp + 20 tRNA Ile + 57 tRNA Gly + 120 tRNA Leu + 86 tRNA Arg + 2918.47 Phosphate + 40 tRNA Gln  (cytoplasm)
   Genes: RSp1384

22. Type III effector biosynthesis RipB
   73 L Alanyl tRNA Ala + 4 L Cysteinyl tRNA Cys + 28 L Threonyl tRNA Thr + 48 L Leucyl tRNA Leu + 13 L Histidyl tRNA His + 21 L Glutamyl tRNA Glu + 40 L Valyl tRNA Val + 10 L Asparaginyl tRNA Asn + 17 L Seryl tRNA Ser + 11 L Tyrosyl tRNA Tyr + 34 Glycyl tRNA Gly + 37 L Arginyl tRNA Arg + 12 L Isoleucyl tRNA Ile + 35 L Prolyl tRNA Pro + 20 L Glutaminyl tRNA Gln + 12 L Methionyl tRNA Met + 1628.76 ATP + 23 L Lysine tRNA Lys + 33 L Aspartyl tRNA Asp + 5 L Tryptophanyl tRNA Trp + 14 L Phenylalanyl tRNA Phe + 1628.76 H2O => 40 tRNA Val + 11 tRNA Tyr + 43 tRNA Asp + 4 tRNA Cys + 14 tRNA Phe + 1628.76 proton H + 12 tRNA Met + 34 tRNA Gly + 73 tRNA Ala + 5 tRNA Trp + 1628.76 Phosphate + 21 tRNA Glu + 20 tRNA Gln + 12 tRNA Ile + 17 tRNA Ser + 35 tRNA Pro + 28 tRNA Thr + 13 tRNA His + 37 tRNA Arg + 23 tRNA Lys + 48 tRNA Leu + Type III Effector RipB + 1628.76 ADP  (cytoplasm)
   Genes: RSc0245

23. Type III effector biosynthesis RipS5
   7771.51 ATP + 129 L Aspartyl tRNA Asp + 212 L Arginyl tRNA Arg + 78 L Isoleucyl tRNA Ile + 115 L Threonyl tRNA Thr + 69 L Histidyl tRNA His + 70 L Asparaginyl tRNA Asn + 106 L Valyl tRNA Val + 318 L Alanyl tRNA Ala + 126 L Glutaminyl tRNA Gln + 7771.51 H2O + 143 L Prolyl tRNA Pro + 84 L Lysine tRNA Lys + 22 L Cysteinyl tRNA Cys + 44 L Methionyl tRNA Met + 288 L Leucyl tRNA Leu + 130 L Glutamyl tRNA Glu + 128 L Seryl tRNA Ser + 59 L Phenylalanyl tRNA Phe + 38 L Tryptophanyl tRNA Trp + 143 Glycyl tRNA Gly + 36 L Tyrosyl tRNA Tyr => Type III Effector RipS5 + 143 tRNA Pro + 199 tRNA Asp + 7771.51 Phosphate + 69 tRNA His + 7771.51 proton H + 115 tRNA Thr + 59 tRNA Phe + 106 tRNA Val + 22 tRNA Cys + 78 tRNA Ile + 318 tRNA Ala + 84 tRNA Lys + 126 tRNA Gln + 7771.51 ADP + 128 tRNA Ser + 212 tRNA Arg + 143 tRNA Gly + 36 tRNA Tyr + 288 tRNA Leu + 130 tRNA Glu + 44 tRNA Met + 38 tRNA Trp  (cytoplasm)
   Genes: RSp0296

24. Type III effector biosynthesis RipM
   14 L Histidyl tRNA His + 1941.22 H2O + 51 L Valyl tRNA Val + 35 L Arginyl tRNA Arg + 3 L Tryptophanyl tRNA Trp + 17 L Methionyl tRNA Met + 14 L Lysine tRNA Lys + 41 L Threonyl tRNA Thr + 35 L Glutaminyl tRNA Gln + 20 L Glutamyl tRNA Glu + 45 L Leucyl tRNA Leu + L Tyrosyl tRNA Tyr + 59 Glycyl tRNA Gly + 40 L Seryl tRNA Ser + 14 L Asparaginyl tRNA Asn + 1941.22 ATP + 17 L Aspartyl tRNA Asp + 37 L Prolyl tRNA Pro + 9 L Phenylalanyl tRNA Phe + 22 L Isoleucyl tRNA Ile + 110 L Alanyl tRNA Ala => 37 tRNA Pro + Type III Effector RipM + 20 tRNA Glu + tRNA Tyr + 40 tRNA Ser + 9 tRNA Phe + 1941.22 ADP + 35 tRNA Arg + 35 tRNA Gln + 22 tRNA Ile + 51 tRNA Val + 1941.22 Phosphate + 110 tRNA Ala + 59 tRNA Gly + 17 tRNA Met + 3 tRNA Trp + 1941.22 proton H + 14 tRNA Lys + 41 tRNA Thr + 14 tRNA His + 31 tRNA Asp + 45 tRNA Leu  (cytoplasm)
   Genes: RSc1475

25. Type III effector biosynthesis RipAU
   14 L Valyl tRNA Val + 10 L Isoleucyl tRNA Ile + 17 L Glutamyl tRNA Glu + L Cysteinyl tRNA Cys + 20 L Seryl tRNA Ser + 20 L Aspartyl tRNA Asp + 3 L Tryptophanyl tRNA Trp + 2 L Methionyl tRNA Met + 14 L Lysine tRNA Lys + 7 L Phenylalanyl tRNA Phe + 25 Glycyl tRNA Gly + 24 L Arginyl tRNA Arg + 6 L Tyrosyl tRNA Tyr + 910.776 H2O + 910.776 ATP + 24 L Leucyl tRNA Leu + 27 L Prolyl tRNA Pro + 2 L Asparaginyl tRNA Asn + 10 L Threonyl tRNA Thr + 7 L Glutaminyl tRNA Gln + 4 L Histidyl tRNA His + 37 L Alanyl tRNA Ala => 10 tRNA Thr + 22 tRNA Asp + tRNA Cys + 27 tRNA Pro + 7 tRNA Phe + 24 tRNA Arg + 910.776 ADP + 20 tRNA Ser + 7 tRNA Gln + 6 tRNA Tyr + 37 tRNA Ala + 14 tRNA Val + 910.776 proton H + Type III Effector RipAU + 10 tRNA Ile + 17 tRNA Glu + 14 tRNA Lys + 24 tRNA Leu + 2 tRNA Met + 4 tRNA His + 3 tRNA Trp + 25 tRNA Gly + 910.776 Phosphate  (cytoplasm)
   Genes: RSp1460

26. Type III effector biosynthesis RipZ
   4547.23 ATP + 10 L Tryptophanyl tRNA Trp + 245 L Alanyl tRNA Ala + 83 L Threonyl tRNA Thr + 32 L Histidyl tRNA His + 65 L Lysine tRNA Lys + 37 L Asparaginyl tRNA Asn + 100 L Prolyl tRNA Pro + 25 L Phenylalanyl tRNA Phe + 96 L Arginyl tRNA Arg + 85 L Glutaminyl tRNA Gln + 66 L Glutamyl tRNA Glu + 81 L Aspartyl tRNA Asp + 31 L Methionyl tRNA Met + 21 L Tyrosyl tRNA Tyr + 64 L Valyl tRNA Val + 78 L Seryl tRNA Ser + 4547.23 H2O + 106 L Leucyl tRNA Leu + 5 L Cysteinyl tRNA Cys + 91 Glycyl tRNA Gly + 47 L Isoleucyl tRNA Ile => 21 tRNA Tyr + 64 tRNA Val + 4547.23 Phosphate + 118 tRNA Asp + 100 tRNA Pro + 96 tRNA Arg + 66 tRNA Glu + 4547.23 ADP + 32 tRNA His + 65 tRNA Lys + 25 tRNA Phe + 85 tRNA Gln + 91 tRNA Gly + 78 tRNA Ser + 245 tRNA Ala + 106 tRNA Leu + 31 tRNA Met + 83 tRNA Thr + 5 tRNA Cys + 47 tRNA Ile + 4547.23 proton H + Type III Effector RipZ + 10 tRNA Trp  (cytoplasm)
   Genes: RSp1031

27. Type III effector biosynthesis RipP1
   13 L Glutaminyl tRNA Gln + 13 L Isoleucyl tRNA Ile + 22 L Threonyl tRNA Thr + 15 L Histidyl tRNA His + 1223.23 H2O + 2 L Cysteinyl tRNA Cys + 19 L Valyl tRNA Val + 19 L Aspartyl tRNA Asp + 5 L Methionyl tRNA Met + 13 L Tyrosyl tRNA Tyr + 36 L Arginyl tRNA Arg + 35 L Alanyl tRNA Ala + 20 L Prolyl tRNA Pro + 11 L Lysine tRNA Lys + 2 L Tryptophanyl tRNA Trp + 29 L Leucyl tRNA Leu + 1223.23 ATP + 22 Glycyl tRNA Gly + 12 L Phenylalanyl tRNA Phe + 27 L Glutamyl tRNA Glu + 36 L Seryl tRNA Ser + 17 L Asparaginyl tRNA Asn => 1223.23 proton H + 13 tRNA Ile + 11 tRNA Lys + 19 tRNA Val + 12 tRNA Phe + 1223.23 Phosphate + 35 tRNA Ala + 5 tRNA Met + 29 tRNA Leu + 2 tRNA Cys + 13 tRNA Gln + 13 tRNA Tyr + Type III Effector RipP1 + 22 tRNA Thr + 15 tRNA His + 36 tRNA Arg + 20 tRNA Pro + 2 tRNA Trp + 36 tRNA Asp + 36 tRNA Ser + 22 tRNA Gly + 1223.23 ADP + 27 tRNA Glu  (cytoplasm)
   Genes: RSc0826

28. Type III effector biosynthesis RipTAL
   140 L Leucyl tRNA Leu + 57 L Threonyl tRNA Thr + 29 L Histidyl tRNA His + 6 L Cysteinyl tRNA Cys + 91 L Seryl tRNA Ser + 4138.38 H2O + 223 L Alanyl tRNA Ala + 100 L Prolyl tRNA Pro + 35 L Lysine tRNA Lys + 35 L Aspartyl tRNA Asp + 63 L Glutamyl tRNA Glu + 88 L Valyl tRNA Val + 6 L Methionyl tRNA Met + 69 L Glutaminyl tRNA Gln + 22 L Phenylalanyl tRNA Phe + 9 L Tryptophanyl tRNA Trp + 24 L Tyrosyl tRNA Tyr + 89 Glycyl tRNA Gly + 20 L Asparaginyl tRNA Asn + 95 L Arginyl tRNA Arg + 4138.38 ATP + 44 L Isoleucyl tRNA Ile => 24 tRNA Tyr + 9 tRNA Trp + 91 tRNA Ser + 89 tRNA Gly + 100 tRNA Pro + 4138.38 ADP + 223 tRNA Ala + 35 tRNA Lys + 57 tRNA Thr + 6 tRNA Cys + 88 tRNA Val + 29 tRNA His + 6 tRNA Met + Type III Effector RipTAL + 44 tRNA Ile + 69 tRNA Gln + 22 tRNA Phe + 95 tRNA Arg + 4138.38 Phosphate + 140 tRNA Leu + 55 tRNA Asp + 4138.38 proton H + 63 tRNA Glu  (cytoplasm)
   Genes: RSc1815

29. Type III effector biosynthesis RipS2
   152 Glycyl tRNA Gly + 8253.49 H2O + 35 L Tryptophanyl tRNA Trp + 63 L Phenylalanyl tRNA Phe + 162 L Prolyl tRNA Pro + 30 L Tyrosyl tRNA Tyr + 117 L Seryl tRNA Ser + 122 L Valyl tRNA Val + 163 L Aspartyl tRNA Asp + 87 L Lysine tRNA Lys + 281 L Leucyl tRNA Leu + 36 L Cysteinyl tRNA Cys + 119 L Glutaminyl tRNA Gln + 52 L Methionyl tRNA Met + 70 L Isoleucyl tRNA Ile + 62 L Asparaginyl tRNA Asn + 8253.49 ATP + 366 L Alanyl tRNA Ala + 235 L Arginyl tRNA Arg + 131 L Glutamyl tRNA Glu + 129 L Threonyl tRNA Thr + 71 L Histidyl tRNA His => 70 tRNA Ile + 131 tRNA Glu + 119 tRNA Gln + 366 tRNA Ala + 36 tRNA Cys + 8253.49 ADP + 281 tRNA Leu + 8253.49 proton H + 129 tRNA Thr + 225 tRNA Asp + 117 tRNA Ser + 152 tRNA Gly + 52 tRNA Met + 71 tRNA His + 87 tRNA Lys + 8253.49 Phosphate + 122 tRNA Val + Type III Effector RipS2 + 30 tRNA Tyr + 35 tRNA Trp + 162 tRNA Pro + 235 tRNA Arg + 63 tRNA Phe  (cytoplasm)
   Genes: RSp1374

30. Type III effector biosynthesis RipAG
   10 L Glutaminyl tRNA Gln + L Phenylalanyl tRNA Phe + 325.752 ATP + 3 L Lysine tRNA Lys + L Cysteinyl tRNA Cys + 5 L Aspartyl tRNA Asp + 9 L Seryl tRNA Ser + 325.752 H2O + 9 L Arginyl tRNA Arg + 5 L Threonyl tRNA Thr + 2 L Tyrosyl tRNA Tyr + 3 L Asparaginyl tRNA Asn + 10 Glycyl tRNA Gly + 5 L Leucyl tRNA Leu + 5 L Glutamyl tRNA Glu + 2 L Methionyl tRNA Met + 13 L Alanyl tRNA Ala + 5 L Valyl tRNA Val + 3 L Histidyl tRNA His + 5 L Prolyl tRNA Pro + 2 L Isoleucyl tRNA Ile => 13 tRNA Ala + 5 tRNA Leu + 3 tRNA His + 5 tRNA Glu + 5 tRNA Val + Type III Effector RipAG + 325.752 proton H + 5 tRNA Thr + 2 tRNA Ile + tRNA Phe + 8 tRNA Asp + 2 tRNA Tyr + 5 tRNA Pro + tRNA Cys + 9 tRNA Arg + 325.752 Phosphate + 3 tRNA Lys + 325.752 ADP + 2 tRNA Met + 10 tRNA Gly + 9 tRNA Ser + 10 tRNA Gln  (cytoplasm)
   Genes: RSc0824

31. Type III effector biosynthesis RipR
   111 L Valyl tRNA Val + 24 L Tryptophanyl tRNA Trp + 39 L Isoleucyl tRNA Ile + 108 L Seryl tRNA Ser + 167 Glycyl tRNA Gly + 5790.41 H2O + 52 L Phenylalanyl tRNA Phe + 7 L Cysteinyl tRNA Cys + 76 L Glutamyl tRNA Glu + 20 L Tyrosyl tRNA Tyr + 48 L Histidyl tRNA His + 90 L Glutaminyl tRNA Gln + 90 L Aspartyl tRNA Asp + 130 L Arginyl tRNA Arg + 67 L Lysine tRNA Lys + 35 L Asparaginyl tRNA Asn + 127 L Prolyl tRNA Pro + 5790.41 ATP + 248 L Alanyl tRNA Ala + 79 L Threonyl tRNA Thr + 187 L Leucyl tRNA Leu + 37 L Methionyl tRNA Met => 167 tRNA Gly + 20 tRNA Tyr + 5790.41 proton H + 24 tRNA Trp + 5790.41 Phosphate + 48 tRNA His + 52 tRNA Phe + Type III Effector RipR + 37 tRNA Met + 248 tRNA Ala + 111 tRNA Val + 130 tRNA Arg + 67 tRNA Lys + 5790.41 ADP + 7 tRNA Cys + 125 tRNA Asp + 79 tRNA Thr + 90 tRNA Gln + 108 tRNA Ser + 127 tRNA Pro + 76 tRNA Glu + 187 tRNA Leu + 39 tRNA Ile  (cytoplasm)
   Genes: RSp1281

32. Type III effector biosynthesis RipAI
   9 L Asparaginyl tRNA Asn + 10 L Aspartyl tRNA Asp + 8 Glycyl tRNA Gly + 3 L Isoleucyl tRNA Ile + 5 L Histidyl tRNA His + 4 L Methionyl tRNA Met + 531.84 ATP + 18 L Seryl tRNA Ser + 16 L Arginyl tRNA Arg + 11 L Prolyl tRNA Pro + L Cysteinyl tRNA Cys + 16 L Threonyl tRNA Thr + 17 L Alanyl tRNA Ala + 4 L Tyrosyl tRNA Tyr + 11 L Glutaminyl tRNA Gln + 5 L Phenylalanyl tRNA Phe + 531.84 H2O + 5 L Glutamyl tRNA Glu + 6 L Valyl tRNA Val + 11 L Leucyl tRNA Leu => 16 tRNA Thr + 531.84 Phosphate + 3 tRNA Ile + 5 tRNA Phe + 6 tRNA Val + 8 tRNA Gly + 11 tRNA Gln + 4 tRNA Met + tRNA Cys + 4 tRNA Tyr + 17 tRNA Ala + 5 tRNA His + 531.84 ADP + 19 tRNA Asp + 11 tRNA Leu + Type III Effector RipAI + 16 tRNA Arg + 531.84 proton H + 5 tRNA Glu + 11 tRNA Pro + 18 tRNA Ser  (cytoplasm)
   Genes: RSp0213

33. Type III effector biosynthesis RipQ
   1721.83 H2O + 14 L Phenylalanyl tRNA Phe + 1721.83 ATP + 16 L Histidyl tRNA His + 97 L Alanyl tRNA Ala + 27 L Glutaminyl tRNA Gln + 30 L Arginyl tRNA Arg + 46 L Threonyl tRNA Thr + 18 L Glutamyl tRNA Glu + 45 L Seryl tRNA Ser + 7 L Tryptophanyl tRNA Trp + 10 L Asparaginyl tRNA Asn + 32 L Prolyl tRNA Pro + 20 L Aspartyl tRNA Asp + 42 Glycyl tRNA Gly + 11 L Lysine tRNA Lys + 39 L Leucyl tRNA Leu + 18 L Isoleucyl tRNA Ile + 5 L Tyrosyl tRNA Tyr + 12 L Methionyl tRNA Met + 29 L Valyl tRNA Val => 27 tRNA Gln + 18 tRNA Glu + 30 tRNA Asp + 18 tRNA Ile + Type III Effector RipQ + 32 tRNA Pro + 1721.83 proton H + 14 tRNA Phe + 7 tRNA Trp + 39 tRNA Leu + 45 tRNA Ser + 29 tRNA Val + 16 tRNA His + 11 tRNA Lys + 42 tRNA Gly + 97 tRNA Ala + 46 tRNA Thr + 30 tRNA Arg + 5 tRNA Tyr + 1721.83 ADP + 1721.83 Phosphate + 12 tRNA Met  (cytoplasm)
   Genes: RSp1277

34. Type III effector biosynthesis RipA5
   99 L Leucyl tRNA Leu + 59 L Glutaminyl tRNA Gln + 106 Glycyl tRNA Gly + 10 L Tryptophanyl tRNA Trp + 33 L Isoleucyl tRNA Ile + 5 L Cysteinyl tRNA Cys + 67 L Aspartyl tRNA Asp + 4121.76 ATP + 47 L Lysine tRNA Lys + 68 L Valyl tRNA Val + 33 L Methionyl tRNA Met + 59 L Glutamyl tRNA Glu + 86 L Seryl tRNA Ser + 39 L Phenylalanyl tRNA Phe + 67 L Prolyl tRNA Pro + 194 L Alanyl tRNA Ala + 100 L Arginyl tRNA Arg + 34 L Asparaginyl tRNA Asn + 87 L Threonyl tRNA Thr + 4121.76 H2O + 33 L Histidyl tRNA His + 14 L Tyrosyl tRNA Tyr => 4121.76 proton H + 106 tRNA Gly + 4121.76 ADP + 10 tRNA Trp + 33 tRNA Met + 33 tRNA His + 33 tRNA Ile + 101 tRNA Asp + 86 tRNA Ser + 39 tRNA Phe + 5 tRNA Cys + 68 tRNA Val + 59 tRNA Glu + 4121.76 Phosphate + 87 tRNA Thr + 67 tRNA Pro + 47 tRNA Lys + 99 tRNA Leu + Type III Effector RipA5 + 14 tRNA Tyr + 100 tRNA Arg + 194 tRNA Ala + 59 tRNA Gln  (cytoplasm)
   Genes: RSp1024

35. Type III effector biosynthesis RipAA
   3 L Tryptophanyl tRNA Trp + 4 L Methionyl tRNA Met + 15 L Alanyl tRNA Ala + 10 L Threonyl tRNA Thr + 11 L Tyrosyl tRNA Tyr + 19 L Aspartyl tRNA Asp + 9 L Glutaminyl tRNA Gln + 27 L Arginyl tRNA Arg + L Cysteinyl tRNA Cys + 16 L Prolyl tRNA Pro + 23 Glycyl tRNA Gly + 12 L Valyl tRNA Val + 11 L Histidyl tRNA His + 6 L Leucyl tRNA Leu + 30 L Seryl tRNA Ser + 764.52 H2O + 12 L Glutamyl tRNA Glu + 6 L Asparaginyl tRNA Asn + 7 L Isoleucyl tRNA Ile + 764.52 ATP + 8 L Phenylalanyl tRNA Phe => 23 tRNA Gly + 11 tRNA His + 25 tRNA Asp + 27 tRNA Arg + 6 tRNA Leu + 9 tRNA Gln + 4 tRNA Met + 16 tRNA Pro + 12 tRNA Glu + 764.52 Phosphate + 7 tRNA Ile + 10 tRNA Thr + 15 tRNA Ala + 764.52 ADP + 12 tRNA Val + 3 tRNA Trp + tRNA Cys + 764.52 proton H + Type III Effector RipAA + 30 tRNA Ser + 11 tRNA Tyr + 8 tRNA Phe  (cytoplasm)
   Genes: RSc0608

36. Type III effector biosynthesis RipD
   38 L Threonyl tRNA Thr + 32 L Isoleucyl tRNA Ile + 18 L Methionyl tRNA Met + 3 L Tryptophanyl tRNA Trp + 51 L Prolyl tRNA Pro + 8 L Phenylalanyl tRNA Phe + 61 L Seryl tRNA Ser + 76 L Leucyl tRNA Leu + L Cysteinyl tRNA Cys + 33 L Glutamyl tRNA Glu + 24 L Arginyl tRNA Arg + 45 Glycyl tRNA Gly + 11 L Histidyl tRNA His + 34 L Lysine tRNA Lys + 80 L Alanyl tRNA Ala + 2137.33 H2O + 25 L Aspartyl tRNA Asp + 28 L Glutaminyl tRNA Gln + 11 L Tyrosyl tRNA Tyr + 26 L Asparaginyl tRNA Asn + 38 L Valyl tRNA Val + 2137.33 ATP => 11 tRNA Tyr + tRNA Cys + 76 tRNA Leu + 18 tRNA Met + 2137.33 ADP + 28 tRNA Gln + 61 tRNA Ser + 2137.33 Phosphate + 38 tRNA Thr + 3 tRNA Trp + 33 tRNA Glu + 38 tRNA Val + 24 tRNA Arg + 80 tRNA Ala + 34 tRNA Lys + Type III Effector RipD + 2137.33 proton H + 32 tRNA Ile + 51 tRNA Pro + 45 tRNA Gly + 11 tRNA His + 51 tRNA Asp + 8 tRNA Phe  (cytoplasm)
   Genes: RSp0304

37. Type III effector biosynthesis RipAB
   6 L Glutamyl tRNA Glu + 5 L Isoleucyl tRNA Ile + 17 L Lysine tRNA Lys + 11 L Glutaminyl tRNA Gln + L Phenylalanyl tRNA Phe + 3 L Histidyl tRNA His + 24 L Seryl tRNA Ser + 578.376 ATP + 14 L Alanyl tRNA Ala + 578.376 H2O + 8 L Asparaginyl tRNA Asn + 5 L Methionyl tRNA Met + 7 L Leucyl tRNA Leu + 10 L Prolyl tRNA Pro + 13 L Threonyl tRNA Thr + 3 L Valyl tRNA Val + 8 L Arginyl tRNA Arg + L Tryptophanyl tRNA Trp + 17 L Aspartyl tRNA Asp + 21 Glycyl tRNA Gly => 5 tRNA Ile + 578.376 proton H + 6 tRNA Glu + 11 tRNA Gln + 578.376 Phosphate + 8 tRNA Arg + tRNA Phe + Type III Effector RipAB + 21 tRNA Gly + 5 tRNA Met + 7 tRNA Leu + 25 tRNA Asp + tRNA Trp + 10 tRNA Pro + 17 tRNA Lys + 578.376 ADP + 24 tRNA Ser + 14 tRNA Ala + 3 tRNA His + 3 tRNA Val + 13 tRNA Thr  (cytoplasm)
   Genes: RSp0876

38. Type III effector biosynthesis RipAZ1
   15 L Isoleucyl tRNA Ile + 13 L Threonyl tRNA Thr + 23 L Leucyl tRNA Leu + 11 L Glutaminyl tRNA Gln + 5 L Histidyl tRNA His + 25 L Aspartyl tRNA Asp + 23 L Seryl tRNA Ser + 10 L Glutamyl tRNA Glu + 19 L Prolyl tRNA Pro + 8 L Tyrosyl tRNA Tyr + 920.748 ATP + 5 L Tryptophanyl tRNA Trp + 40 L Alanyl tRNA Ala + 7 L Phenylalanyl tRNA Phe + 26 L Arginyl tRNA Arg + 3 L Methionyl tRNA Met + 10 L Lysine tRNA Lys + 3 L Cysteinyl tRNA Cys + 13 Glycyl tRNA Gly + 10 L Asparaginyl tRNA Asn + 8 L Valyl tRNA Val + 920.748 H2O => 920.748 proton H + 3 tRNA Met + 11 tRNA Gln + 19 tRNA Pro + 10 tRNA Lys + 5 tRNA His + 7 tRNA Phe + 5 tRNA Trp + 26 tRNA Arg + 3 tRNA Cys + 13 tRNA Gly + 23 tRNA Leu + 40 tRNA Ala + 8 tRNA Tyr + Type III Effector RipAZ1 + 35 tRNA Asp + 8 tRNA Val + 13 tRNA Thr + 920.748 ADP + 15 tRNA Ile + 920.748 Phosphate + 10 tRNA Glu + 23 tRNA Ser  (cytoplasm)
   Genes: RSp1582

Subsystem: Macromolecule biosynthesis Type III effector